One subsystem of target_model_Cluster04_nrps (kaist-sbml/gem), a genome-scale metabolic model of an organism or community that the file does not name: 5 reactions.

reaction | equation | compartment | EC | gene rule | PMID
glycerol-3-phosphate cytidylyltransferase | H+ + Glycerol 3-phosphate + CTP => CDPglycerol + Diphosphate | cytoplasm | 2.7.7.39 | - | -
glycerol teichoic acid synthesis (no sub, n=25) | N-Acetyl-D-glucosamine + 25 CDPglycerol + UDP-N-acetyl-D-mannosamine => 26 H+ + glycerol teichoic acid (n=25), unlinked, unsubstituted + 25 CMP + UDP | cytoplasm | - | - | -
glycerol techoic acid synthesis (D-ala, n=25) | 25 ATP + N-Acetyl-D-glucosamine + 25 CDPglycerol + UDP-N-acetyl-D-mannosamine + 25 D-Alanine => 25 AMP + 26 H+ + glycerol teichoic acid (n=25), unlinked, D-ala substituted + UDP + 25 CMP + 25 Diphosphate | cytoplasm | - | - | -
glycerol teichoic acid synthesis (n=25, glucose sub) | N-Acetyl-D-glucosamine + 25 CDPglycerol + UDP-N-acetyl-D-mannosamine + 25 UDPglucose => 51 H+ + glycerol teichoic acid (n=25), unlinked, glucose substituted + 25 CMP + 26 UDP | cytoplasm | - | - | -
Tag O reaction for initiation of teichoic acid | UDP-N-acetyl-D-glucosamine + 2 H2O => 2 H+ + N-Acetyl-D-glucosamine + UMP + Phosphate | cytoplasm | - | - | -

Subsystem: Teichoic Acid Biosynthesis